One subsystem of AGORA2 Enterococcus faecalis SF24396, a genome-scale metabolic model of Enterococcus faecalis SF24396, version 2.01: 30 reactions and 35 genes.

1. 6-phospho-beta-glucosidase, EC 3.2.1.86
   H2O + Salicin 6-phosphate => 2-(Hydroxymethyl)phenol + D-Glucose 6-phosphate  (cytosol)
   Genes: UMO_RS10420 or UMO_RS09775 or UMO_RS04745 or UMO_RS08910 or UMO_RS04845 or UMO_RS04750 or UMO_RS14065

2. alpha-D-Glucose 6-phosphate ketol-isomerase, EC 5.3.1.9
   D-Glucose 6-phosphate <=> beta-D-glucose 6-phosphate  (cytosol)
   Genes: UMO_RS09805

3. beta-D-Glucose 6-phosphate ketol-isomerase, EC 5.3.1.9
   beta-D-glucose 6-phosphate <=> D-Fructose 6-phosphate  (cytosol)
   Genes: UMO_RS09805

4. Phosphofructokinase, EC 2.7.1.11
   ATP + D-Fructose 6-phosphate => ADP + D-Fructose 1,6-bisphosphate + H+  (cytosol)
   Genes: 1158665.3.931_22.peg

5. Fructose-Bisphosphate Aldolase, EC 4.1.2.13
   D-Fructose 1,6-bisphosphate <=> Dihydroxyacetone phosphate + Glyceraldehyde 3-phosphate  (cytosol)
   Genes: 1158665.3.1049_5.peg

6. Triose-Phosphate Isomerase, EC 5.3.1.1
   Dihydroxyacetone phosphate <=> Glyceraldehyde 3-phosphate  (cytosol)
   Genes: 1158665.3.1681_45.peg

7. Glyceraldehyde-3-Phosphate Dehydrogenase, EC 1.2.1.12, 1.2.1.59
   Glyceraldehyde 3-phosphate + NAD+ + phosphate <=> 3-Phospho-D-glyceroyl phosphate + H+ + NADH  (cytosol)

8. Phosphoglycerate Kinase, EC 2.7.2.3
   3-Phospho-D-glycerate + ATP <=> 3-Phospho-D-glyceroyl phosphate + ADP  (cytosol)
   Genes: 1158665.3.1682_30.peg

9. Fructose-Bisphosphatase, EC 3.1.3.11
   D-Fructose 1,6-bisphosphate + H2O => D-Fructose 6-phosphate + phosphate  (cytosol)
   Genes: 1158665.3.1311_9.peg

10. Glucose-6-Phosphate Isomerase, EC 5.3.1.9
   D-Glucose 6-phosphate <=> D-Fructose 6-phosphate  (cytosol)
   Genes: 1158665.3.1295_27.peg

11. phosphoglucomutase, EC 5.4.2.2
   beta D-Glucose 1-phosphate <=> beta-D-glucose 6-phosphate  (cytosol)
   Genes: UMO_RS16375 or UMO_RS07425

12. Phosphoglucomutase, EC 5.4.2.2, 5.4.2.5, 5.4.2.8
   D-Glucose 1-phosphate <=> D-Glucose 6-phosphate  (cytosol)

13. Salicin 6 phosphate glucohydrolase, EC 3.2.1.86
   H2O + Salicin 6-phosphate => 2-(Hydroxymethyl)phenol + beta-D-glucose 6-phosphate  (cytosol)
   Genes: UMO_RS10420 or UMO_RS04745 or UMO_RS09775 or UMO_RS08910 or UMO_RS04750 or UMO_RS14065 or UMO_RS04845

14. Arbutin 6-phosphate glucohydrolase, EC 3.2.1.86
   Arbutin 6-phosphate + H2O => D-Glucose 6-phosphate + Hydroquinone  (cytosol)
   Genes: UMO_RS10420 or UMO_RS09775 or UMO_RS04745 or UMO_RS08910 or UMO_RS04750 or UMO_RS14065 or UMO_RS04845

15. Arbutin 6-phosphate glucohydrolase, EC 3.2.1.86
   Arbutin 6-phosphate + H2O => beta-D-glucose 6-phosphate + Hydroquinone  (cytosol)
   Genes: UMO_RS04845 or UMO_RS04750 or UMO_RS14065 or UMO_RS04745 or UMO_RS10420 or UMO_RS09775 or UMO_RS08910

16. Acetyl Coenzyme A Synthetase, EC 6.2.1.1
   Acetate + ATP + CoA => Acetyl-CoA + AMP + Diphosphate  (cytosol)

17. pyruvate dehydrogenase (dihydrolipoamide) reversible, EC 2.3.1.12
   S-Acetyldihydrolipoamide + CoA <=> Acetyl-CoA + dihydrolipoamide  (cytosol)
   Genes: UMO_RS09500

18. pyruvate dehydrogenase (dihydrolipoamide dehydrogenase), EC 1.8.1.4
   dihydrolipoamide + NAD+ => H+ + lipoamide + NADH  (cytosol)
   Genes: UMO_RS10675 or UMO_RS09505

19. alcohol dehydrogenase (ethanol), EC 1.1.1.1, 1.1.1.71
   Ethanol + NAD+ <=> Acetaldehyde + H+ + NADH  (cytosol)
   Genes: UMO_RS10555 or UMO_RS07150

20. 6-phospho-beta-glucosidase, EC 3.2.1.86
   6-Phospho-beta-D-glucosyl-(1,4)-D-glucose + H2O => D-Glucose 6-phosphate + D-glucose  (cytosol)
   Genes: UMO_RS10420 or UMO_RS09775 or UMO_RS08910 or UMO_RS04745 or UMO_RS04845 or UMO_RS14065 or UMO_RS04750

21. aldose 1-epimerase (glucose), reversible, EC 5.1.3.3
   beta D-glucose <=> D-glucose  (cytosol)
   Genes: UMO_RS07420 or UMO_RS08085

22. Hexokinase (D-Glucose:ATP), EC 2.7.1.1, 2.7.1.2
   ATP + D-glucose => ADP + D-Glucose 6-phosphate + H+  (cytosol)
   Genes: UMO_RS14955

23. Enolase, EC 4.2.1.11
   D-Glycerate 2-phosphate <=> H2O + Phosphoenolpyruvate  (cytosol)
   Genes: 1158665.3.1680_3.peg

24. Pyruvate Kinase, EC 2.7.1.40
   ADP + H+ + Phosphoenolpyruvate => ATP + Pyruvate  (cytosol)
   Genes: 1158665.3.932_36.peg

25. L-Lactate Dehydrogenase, EC 1.1.1.27
   L-lactate + NAD+ <=> H+ + NADH + Pyruvate  (cytosol)
   Genes: UMO_RS05930 or UMO_RS04520

26. Pyruvate,phosphate dikinase., EC 2.7.9.1
   ATP + phosphate + Pyruvate => AMP + H+ + Phosphoenolpyruvate + Diphosphate  (cytosol)
   Genes: UMO_RS07790

27. fructose-1-phosphate kinase, EC 2.7.1.56
   ATP + D-Fructose 1-phosphate => ADP + D-Fructose 1,6-bisphosphate + H+  (cytosol)
   Genes: (UMO_RS06360 or UMO_RS06200) and (UMO_RS06200 or UMO_RS11370)

28. ATPD-glucose 6-phosphotransferase, EC 2.7.1.1
   ATP + beta D-glucose => ADP + beta-D-glucose 6-phosphate + H+  (cytosol)
   Genes: UMO_RS14955

29. Phosphofructokinase, EC 2.7.1.11
   ATP + D-Tagatose 6-phosphate => ADP + H+ + D-Tagatose 1,6-biphosphate  (cytosol)
   Genes: ((UMO_RS11370 or UMO_RS06200) and (UMO_RS06200 or UMO_RS06360)) or UMO_RS07890

30. Phosphoglycerate Mutase, EC 5.4.2.1, 5.4.2.11, 5.4.2.12
   D-Glycerate 2-phosphate <=> 3-Phospho-D-glycerate  (cytosol)
   Genes: 1158665.3.214_33.peg or 1158665.3.477_33.peg

Genes: UMO_RS10420, UMO_RS09775, UMO_RS04745, UMO_RS08910, UMO_RS04845, UMO_RS04750, UMO_RS14065, UMO_RS10555, UMO_RS07150, 1158665.3.1680_3.peg, 1158665.3.1049_5.peg, 1158665.3.1311_9.peg, UMO_RS06360, UMO_RS06200, UMO_RS11370, UMO_RS09805, UMO_RS07420, UMO_RS08085, UMO_RS14955, UMO_RS05930, UMO_RS04520, UMO_RS09500, UMO_RS10675, UMO_RS09505, 1158665.3.931_22.peg, UMO_RS07890, 1158665.3.1295_27.peg, 1158665.3.1682_30.peg, 1158665.3.214_33.peg, 1158665.3.477_33.peg, UMO_RS16375, UMO_RS07425, UMO_RS07790, 1158665.3.932_36.peg, 1158665.3.1681_45.peg

Subsystem: Glycolysis/gluconeogenesis